One subsystem of AGORA2 Escherichia coli O104 H4 str Ec11 9941, a genome-scale metabolic model of Escherichia coli O104 H4 str Ec11 9941, version 2.01: 18 reactions and 10 genes.

reaction | equation | compartment | EC | gene rule | PMID
Hydrolysis of L-alanyl-L-aspartate | L-alanyl-L-aspartate + Water <=> L-alanine + L-aspartate | cytosol | 3.4.11.23 | (WP_001018194.1 or AK817_RS15900) or AK817_RS13905 or AK817_RS03185 or AK817_RS20160 or AK817_RS16390 or AK817_RS19620 or (AK817_RS03870 or WP_000133582.1) or (AK817_RS19620 or AK817_RS14670) | -
Hydrolysis of L-alanyl-L-glutamine | L-alanyl-L-glutamine + Water <=> L-alanine + L-glutamine | cytosol | 3.4.11.23 | (AK817_RS15900 or WP_001018194.1) or AK817_RS13905 or AK817_RS03185 or AK817_RS20160 or AK817_RS16390 or AK817_RS19620 or (WP_000133582.1 or AK817_RS03870) or (AK817_RS14670 or AK817_RS19620) | -
Hydrolysis of L-alanyl-L-glutamate | L-alanyl-L-glutamate + Water <=> L-alanine + L-glutamate | cytosol | 3.4.11.23 | (AK817_RS15900 or WP_001018194.1) or AK817_RS13905 or AK817_RS03185 or AK817_RS20160 or AK817_RS16390 or AK817_RS19620 or (WP_000133582.1 or AK817_RS03870) or (AK817_RS14670 or AK817_RS19620) | -
Hydrolysis of L-alanylglycine | L-alanylglycine + Water <=> L-alanine + Glycine | cytosol | 3.4.11.23 | (AK817_RS15900 or WP_001018194.1) or AK817_RS13905 or AK817_RS03185 or AK817_RS20160 or AK817_RS16390 or AK817_RS19620 or (WP_000133582.1 or AK817_RS03870) or (AK817_RS14670 or AK817_RS19620) | -
Hydrolysis of L-alanyl-L-histidine | L-alanyl-L-histidine + Water <=> L-alanine + L-histidine | cytosol | 3.4.11.23 | (WP_001018194.1 or AK817_RS15900) or AK817_RS13905 or AK817_RS03185 or AK817_RS20160 or AK817_RS16390 or AK817_RS19620 or (WP_000133582.1 or AK817_RS03870) or (AK817_RS19620 or AK817_RS14670) | -
Hydrolysis of L-alanyl-L-leucine | L-alanyl-L-leucine + Water <=> L-alanine + L-leucine | cytosol | 3.4.11.23 | (WP_001018194.1 or AK817_RS15900) or AK817_RS13905 or AK817_RS03185 or AK817_RS20160 or AK817_RS16390 or AK817_RS19620 or (WP_000133582.1 or AK817_RS03870) or (AK817_RS19620 or AK817_RS14670) | -
Hydrolysis of L-alanyl-L-threonine | L-alanyl-L-threonine + Water <=> L-alanine + L-threonine | cytosol | 3.4.11.23 | (AK817_RS15900 or WP_001018194.1) or AK817_RS13905 or AK817_RS03185 or AK817_RS20160 or AK817_RS16390 or AK817_RS19620 or (AK817_RS03870 or WP_000133582.1) or (AK817_RS19620 or AK817_RS14670) | -
Hydrolysis of L-methionyl-L-alanine | Water + L-methionyl-L-alanine <=> L-alanine + L-methionine | cytosol | 3.4.11.23 | (WP_001018194.1 or AK817_RS15900) or AK817_RS13905 or AK817_RS03185 or AK817_RS20160 or AK817_RS16390 or AK817_RS19620 or (AK817_RS03870 or WP_000133582.1) or (AK817_RS19620 or AK817_RS14670) | -
Hydrolysis of Glycyl-L-methionine | Glycyl-L-methionine + Water <=> Glycine + L-methionine | cytosol | 3.4.11.23 | (WP_001018194.1 or AK817_RS15900) or AK817_RS13905 or AK817_RS03185 or AK817_RS20160 or AK817_RS16390 or AK817_RS19620 or (WP_000133582.1 or AK817_RS03870) or (AK817_RS19620 or AK817_RS14670) | -
Hydrolysis of Glycyl-L-asparagine | Glycyl-L-asparagine + Water <=> L-asparagine + Glycine | cytosol | 3.4.11.23 | (AK817_RS15900 or WP_001018194.1) or AK817_RS13905 or AK817_RS03185 or AK817_RS20160 or AK817_RS16390 or AK817_RS19620 or (AK817_RS03870 or WP_000133582.1) or (AK817_RS14670 or AK817_RS19620) | -
Hydrolysis of Glycyl-L-aspartate | Glycyl-L-aspartate + Water <=> L-aspartate + Glycine | cytosol | 3.4.11.23 | (AK817_RS15900 or WP_001018194.1) or AK817_RS13905 or AK817_RS03185 or AK817_RS20160 or AK817_RS16390 or AK817_RS19620 or (AK817_RS03870 or WP_000133582.1) or (AK817_RS14670 or AK817_RS19620) | -
Hydrolysis of Glycyl-L-glutamine | Glycyl-L-glutamine + Water <=> L-glutamine + Glycine | cytosol | 3.4.11.23 | (AK817_RS15900 or WP_001018194.1) or AK817_RS13905 or AK817_RS03185 or AK817_RS20160 or AK817_RS16390 or AK817_RS19620 or (WP_000133582.1 or AK817_RS03870) or (AK817_RS19620 or AK817_RS14670) | -
Hydrolysis of Glycyl-L-glutamate | Glycyl-L-glutamate + Water <=> L-glutamate + Glycine | cytosol | 3.4.11.23 | (AK817_RS15900 or WP_001018194.1) or AK817_RS13905 or AK817_RS03185 or AK817_RS20160 or AK817_RS16390 or AK817_RS19620 or (AK817_RS03870 or WP_000133582.1) or (AK817_RS19620 or AK817_RS14670) | -
Hydrolysis of Glycylleucine | Glycylleucine + Water <=> Glycine + L-leucine | cytosol | 3.4.11.2 | (AK817_RS15900 or WP_001018194.1) or AK817_RS13905 or AK817_RS03185 or AK817_RS20160 or AK817_RS16390 or AK817_RS19620 or (WP_000133582.1 or AK817_RS03870) or (AK817_RS14670 or AK817_RS19620) | -
Hydrolysis of Glycylphenylalanine | Glycylphenylalanine + Water <=> Glycine + L-phenylalanine | cytosol | 3.4.11.2 | (WP_001018194.1 or AK817_RS15900) or AK817_RS13905 or AK817_RS03185 or AK817_RS20160 or AK817_RS16390 or AK817_RS19620 or (WP_000133582.1 or AK817_RS03870) or (AK817_RS19620 or AK817_RS14670) | -
Hydrolysis of Prolylglycine | Glycylproline + Water <=> Glycine + L-proline | cytosol | 3.4.13.18 | (WP_001018194.1 or AK817_RS15900) or AK817_RS13905 or AK817_RS03185 or AK817_RS20160 or AK817_RS16390 or AK817_RS19620 or (AK817_RS03870 or WP_000133582.1) or (AK817_RS19620 or AK817_RS14670) | -
Hydrolysis of Glycyl-L-tyrosine | Glycyl-L-tyrosine + Water <=> Glycine + L-tyrosine | cytosol | 3.4.11.23 | (WP_001018194.1 or AK817_RS15900) or AK817_RS13905 or AK817_RS03185 or AK817_RS20160 or AK817_RS16390 or AK817_RS19620 or (WP_000133582.1 or AK817_RS03870) or (AK817_RS19620 or AK817_RS14670) | -
Gly-Cys aminopeptidase | Gly-Cys + Water => L-cysteine + Glycine | cytosol | - | (AK817_RS15900 or WP_001018194.1) or AK817_RS13905 or AK817_RS03185 or AK817_RS20160 or AK817_RS16390 or AK817_RS19620 or (WP_000133582.1 or AK817_RS03870) or (AK817_RS19620 or AK817_RS14670) | -

Genes: WP_001018194.1, AK817_RS15900, AK817_RS13905, AK817_RS03185, AK817_RS20160, AK817_RS16390, AK817_RS19620, AK817_RS03870, WP_000133582.1, AK817_RS14670

Subsystem: Peptide metabolism